Mucin type O-Glycan biosynthesis in Rattus norvegicus
Subsystem of Path2Models BMID000000140404, a genome-scale metabolic model of Rattus norvegicus. It holds 10 reactions and 28 genes.
The model assigns no subsystems; reactions are grouped by the KEGG pathway of their KEGG reaction, so a group may be only a fragment of its pathway. Arrows are two-way because the pipeline did not curate directions.

reaction | equation | compartment | EC | gene rule | PMID
UDP-N-acetyl-D-glucosamine:O-oligosaccharide-glycoprotein (N-acetyl-D-glucosamine to N-acetyl-D-galactosamine of N-acetyl-beta-D-glucosaminyl-1,3-N-acetyl-D-galactosaminyl-R) beta-1,6-N-acetyl-D-glucosaminyltransferase | H(+) + UDP + N-Acetyl-beta-D-glucosaminyl-1,6-(N-acetyl-beta-D-glucosaminyl-1,3)-N-acetyl-D-galactosaminyl-R <=> UDP-N-acetyl-alpha-D-glucosamine(2-) + N-Acetyl-beta-D-glucosaminyl-1,3-N-acetyl-D-galactosaminyl-R | intracellular | 2.4.1.148 | Gcnt3 | -
MNXR59960_i | UDP + N-Acetyl-beta-D-glucosaminyl-1,3-N-acetyl-D-galactosaminyl-R <=> UDP-N-acetyl-alpha-D-glucosamine(2-) + MNXM5996 | intracellular | 2.4.1.147 | B3gnt6 | -
MNXR59961_i | UDP + MNXM9263 <=> UDP-N-acetyl-alpha-D-glucosamine(2-) + MNXM5996 | intracellular | 2.4.1.102, 2.4.1.148 | Gcnt1 | -
MNXR16361_i | CMP-N-acetyl-beta-neuraminate + MNXM5996 <=> MNXM13343 + CMP | intracellular | 2.4.99.3 | St6galnac1 | -
MNXR59958_i | UDP + MNXM5996 <=> UDP-N-acetyl-alpha-D-galactosamine + Protein serine | intracellular | 2.4.1.41 | Galnt15 or Galnt6 or Galnt10 or Galnt17 or Galnt2 or Galnt18 or Galnt7 or Galnt13 or Galnt11 or Galnt12 or Galnt14 or Galntl6 or Galnt16 or Galnt3 or Galntl5 or Galnt4 or Galnt1 or Galnt5 | -
MNXR59959_i | UDP + Peptide beta-D-galactosyl-(1->3)-N-acetyl-alpha-D-galactosaminyl-L-serine <=> MNXM5996 + UDP-alpha-D-galactose | intracellular | 2.4.1.122 | C1galt1c1 or C1galt1 | -
MNXR60463_i | UDP-alpha-D-galactose + MNXM9263 <=> MNXM13371 + UDP | intracellular | 2.4.1.- | B4galt5 | -
MNXR59962_i | UDP + beta-D-Galactosyl-1,3-(N-acetyl-beta-D-glucosaminyl-1,6)-N-acetyl-D-galactosaminyl-R <=> UDP-N-acetyl-alpha-D-glucosamine(2-) + Peptide beta-D-galactosyl-(1->3)-N-acetyl-alpha-D-galactosaminyl-L-serine | intracellular | 2.4.1.102 | Gcnt3 or Gcnt4 or Gcnt1 | -
MNXR36234_i | CMP-N-acetyl-beta-neuraminate + Peptide beta-D-galactosyl-(1->3)-N-acetyl-alpha-D-galactosaminyl-L-serine <=> CMP + α-N-acetylneuraminyl-2,3-β-D-galactosyl-1,3-N-acetyl-α-D-galactosaminyl-R | intracellular | 2.4.99.4 | St3gal1 or St3gal2 | -
MNXR36235_i | CMP-N-acetyl-beta-neuraminate + α-N-acetylneuraminyl-2,3-β-D-galactosyl-1,3-N-acetyl-α-D-galactosaminyl-R <=> MNXM13329 + CMP | intracellular | 2.4.99.3 | St6galnac1 | -

Genes: Gcnt3, Gcnt1, B4galt5, St6galnac1, St3gal1, St3gal2, B3gnt6, Galnt15, Galnt6, Galnt10, Galnt17, Galnt2, Galnt18, Galnt7, Galnt13, Galnt11, Galnt12, Galnt14, Galntl6, Galnt16, Galnt3, Galntl5, Galnt4, Galnt1, Galnt5, C1galt1c1, C1galt1, Gcnt4